AGORA 1.03 Brachyspira pilosicoli B2904: Cholesterol metabolism
Organism: Brachyspira pilosicoli B2904
4 reactions and 2 genes.

1. Dimethylallyltranstransferase, EC 2.5.1.1
   Dimethylallyl diphosphate + Isopentenyl diphosphate → Geranyl diphosphate + Diphosphate  (cytosol)
   Genes: unknown gene and g.24488.CDS.637 and g.24488.CDS.637 and unknown gene

2. Geranyltranstransferase, EC 2.5.1.10
   Geranyl diphosphate + Isopentenyl diphosphate → Farnesyl diphosphate + Diphosphate  (cytosol)
   Genes: g.24488.CDS.637 and g.24488.CDS.637 and unknown genes

3. Farnesyltranstransferase, EC 2.5.1.29
   Farnesyl diphosphate + Isopentenyl diphosphate → 2-trans,6-trans,10-trans-geranylgeranyl diphosphate(3-) + Diphosphate  (cytosol)
   Genes: g.24488.CDS.637

4. Farnesyltranstransferase (Trans, Trans, Cis-Geranylgeranyl Diphosphate-Generating), EC 2.5.1.-
   Farnesyl diphosphate + Isopentenyl diphosphate → Diphosphate + trans,trans,cis-Geranylgeranyl diphosphate  (cytosol)
   Genes: g.24488.CDS.419